AGORA2 Helicobacter pylori Hp H 27: Purine catabolism
Organism: Helicobacter pylori Hp H 27
12 reactions and 11 genes.
Reactions are grouped by the subsystem they have in other AGORA2 strains.

1. 5-Hydroxyisourate amidohydrolase (5HISAH)
   5-Hydroxyisourate + H2O <=> 5-Hydroxy-2-oxo-4-ureido-2,5-dihydro-1H-imidazole-5-carboxylate + H+  (cytoplasm)
   Genes: WP_000406731.1 or AYS45_RS05745 or WP_000924896.1 or AYS45_RS04430

2. Adenosine Deaminase (ADA), EC 3.5.4.4
   Adenosine + H2O + H+ => Inosine + Ammonium  (cytoplasm)
   Genes: WP_000087154.1

3. Purine-Nucleoside Phosphorylase (Inosine) (PUNP5), EC 2.4.2.1, 2.4.2.15
   Inosine + phosphate <=> Hypoxanthine + alpha-D-Ribose 1-phosphate  (cytoplasm)
   Genes: AYS45_RS03825 or WP_000725421.1 or WP_000187659.1

4. Purine-Nucleoside Phosphorylase (Deoxyinosine) (PUNP6), EC 2.4.2.1, 2.4.2.4
   Deoxyinosine + phosphate <=> 2-Deoxy-D-ribose 1-phosphate + Hypoxanthine  (cytoplasm)
   Genes: AYS45_RS03825 or WP_000725421.1 or WP_000187659.1

5. Purine-Nucleoside Phosphorylase (Deoxyadenosine) (PUNP2), EC 2.4.2.1
   2-deoxyadenosine + phosphate <=> 2-Deoxy-D-ribose 1-phosphate + Adenine  (cytoplasm)
   Genes: AYS45_RS03825 or WP_000725421.1 or WP_000187659.1

6. Purine-Nucleoside Phosphorylase (Deoxyguanosine) (PUNP4), EC 2.4.2.1, 2.4.2.4
   Deoxyguanosine + phosphate <=> 2-Deoxy-D-ribose 1-phosphate + Guanine  (cytoplasm)
   Genes: AYS45_RS03825 or WP_000725421.1 or WP_000187659.1

7. Guanine Deaminase (GUAD), EC 3.5.4.3
   Guanine + H2O + H+ => Ammonium + Xanthine  (cytoplasm)
   Genes: WP_000087154.1

8. Xanthine phosphoribosyltransferase, reversible (XPPTr), EC 2.4.2.22, 2.4.2.8
   Diphosphate + Xanthosine 5-phosphate <=> 5-Phospho-alpha-D-ribose 1-diphosphate + Xanthine  (cytoplasm)
   Genes: AYS45_RS06485

9. Purine-Nucleoside Phosphorylase (Guanosine) (PUNP3), EC 2.4.2.1, 2.4.2.15
   Guanosine + phosphate <=> Guanine + alpha-D-Ribose 1-phosphate  (cytoplasm)
   Genes: AYS45_RS03825 or WP_000725421.1 or WP_000187659.1

10. Purine nucleoside:orthophosphate ribosyltransferase (PNSDOPRT)
   Nebularine + phosphate <=> Purine + alpha-D-Ribose 1-phosphate  (cytoplasm)
   Genes: WP_000187659.1 or WP_000725421.1

11. 5-Ureido-4-imidazole carboxylate hydrolase (UICH)
   5-Ureido-4-imidazole carboxylate + H2O + 2 H+ <=> 4-Amino-5-imidazolecarboxylic acid + CO2 + Ammonium  (cytoplasm)
   Genes: AYS45_RS01250 or WP_000827222.1

12. Ureidoglycine aminohydrolase (URDGLYAH), EC 3.5.3.26
   H2O + Ureidoglycine <=> Ammonium + (-)-Ureidoglycolate  (cytoplasm)
   Genes: AYS45_RS01250 or WP_000827222.1